One subsystem of B_longum_NCC2705 (cumbof/muODE), a genome-scale metabolic model of an organism or community that the file does not name: 9 reactions and 3 genes.

1. L-Aspartate:2-oxoglutarate aminotransferase, EC 2.6.1.1, 2.6.1.57, 2.6.1.27
   2-Oxoglutarate + L-Aspartate <-> L-Glutamate + Oxaloacetate  (cytosol)
   Genes: NC_004307_2_1338 or NC_004307_2_1542 or NC_004307_2_471

2. L-Tryptophan:2-oxoglutarate aminotransferase, EC 2.6.1.1, 2.6.1.57, 2.6.1.27
   2-Oxoglutarate + L-Tryptophan <-> L-Glutamate + Indolepyruvate  (cytosol)
   Genes: NC_004307_2_1338 or NC_004307_2_1542 or NC_004307_2_471

3. L-Phenylalanine:2-oxoglutarate aminotransferase, EC 2.6.1.1, 2.6.1.57, 2.6.1.27
   2-Oxoglutarate + L-Phenylalanine <-> L-Glutamate + Phenylpyruvate  (cytosol)
   Genes: NC_004307_2_1338 or NC_004307_2_1542 or NC_004307_2_471

4. L-Tyrosine:2-oxoglutarate aminotransferase, EC 2.6.1.1, 2.6.1.57, 2.6.1.27
   2-Oxoglutarate + L-Tyrosine <-> L-Glutamate + p-hydroxyphenylpyruvate  (cytosol)
   Genes: NC_004307_2_1338 or NC_004307_2_1542 or NC_004307_2_471

5. L-Cysteine:2-oxoglutarate aminotransferase, EC 2.6.1.1, 2.6.1.57, 2.6.1.27
   2-Oxoglutarate + L-Cysteine <-> L-Glutamate + Mercaptopyruvate  (cytosol)
   Genes: NC_004307_2_1338 or NC_004307_2_1542 or NC_004307_2_471

6. L-Cysteate:2-oxoglutarate aminotransferase, EC 2.6.1.1, 2.6.1.57, 2.6.1.27
   2-Oxoglutarate + L-Cysteate <-> L-Glutamate + 3-Sulfopyruvate  (cytosol)
   Genes: NC_004307_2_1338 or NC_004307_2_1542 or NC_004307_2_471

7. 3-Sulfino-L-alanine:2-oxoglutarate aminotransferase, EC 2.6.1.1, 2.6.1.57, 2.6.1.27
   2-Oxoglutarate + 3-Sulfinoalanine <-> L-Glutamate + 3-Sulfinopyruvate  (cytosol)
   Genes: NC_004307_2_1338 or NC_004307_2_1542 or NC_004307_2_471

8. 5-Hydroxy-L-tryptophan:2-oxoglutarate aminotransferase, EC 2.6.1.1, 2.6.1.57, 2.6.1.27
   2-Oxoglutarate + 5-Hydroxy-L-tryptophan <-> L-Glutamate + 5-Hydroxyindolepyruvate  (cytosol)
   Genes: NC_004307_2_1338 or NC_004307_2_1542 or NC_004307_2_471

9. L-erythro-4-Hydroxyglutamate:2-oxoglutarate aminotransferase, EC 2.6.1.1, 2.6.1.57, 2.6.1.27
   2-Oxoglutarate + (2S,4R)-2-amino-4-hydroxypentanedioate <-> L-Glutamate + (2R)-2-hydroxy-4-oxopentanedioate  (cytosol)
   Genes: NC_004307_2_1338 or NC_004307_2_1542 or NC_004307_2_471

Genes: NC_004307_2_1338, NC_004307_2_1542, NC_004307_2_471

Subsystem: L-tryptophan degradation IV (via indole-3-lactate)